Acinetobacter_sp._ADP1_SEED_model (yw595/SEED): NAD and NADP cofactor biosynthesis global
Organism: Acinetobacter baylyi ADP1
11 reactions and 10 genes.

1. ADPribose ribophosphohydrolase, EC 3.6.1.13
   H2O + ADPribose => AMP + ribose-5-phosphate  (cytosol)
   Genes: peg.616

2. ATP:nicotinamide-nucleotide adenylyltransferase, EC 2.7.7.18
   ATP + Nicotinamide ribonucleotide <=> NAD + PPi  (cytosol)
   Genes: peg.2381

3. Deamino-NAD+:ammonia ligase (AMP-forming), EC 6.3.1.5, 6.3.5.1
   ATP + NH3 + Deamido-NAD => NAD + PPi + AMP  (cytosol)
   Genes: peg.2626

4. L-aspartate oxidase, EC 1.4.3.16
   O2 + L-Aspartate => H2O2 + H+ + Iminoaspartate  (cytosol)
   Genes: peg.2364

5. quinolinate synthase, EC 2.5.1.72
   Glycerone-phosphate + Iminoaspartate => 2 H2O + Phosphate + H+ + Quinolinate  (cytosol)
   Genes: peg.296

6. Nicotinate-nucleotide:pyrophosphate phosphoribosyltransferase, EC 2.4.2.19
   2 H+ + PRPP + Quinolinate => CO2 + PPi + Nicotinate ribonucleotide  (cytosol)
   Genes: peg.1249

7. Nicotinate D-ribonucleotide:pyrophosphate phosphoribosyltransferase, EC 2.4.2.11
   PPi + Nicotinate ribonucleotide <=> H+ + PRPP + Niacin  (cytosol)
   Genes: peg.3219

8. Nicotinamide-nucleotide:pyrophosphate, EC 2.4.2.12
   PPi + Nicotinamide ribonucleotide <=> H+ + PRPP + Nicotinamide  (cytosol)
   Genes: peg.985

9. Nicotinamide amidohydrolase, EC 3.5.1.19, 3.5.1.4
   H2O + Nicotinamide => NH3 + Niacin  (cytosol)
   Genes: peg.3239

10. ATP:NAD+ 2'-phosphotransferase, EC 2.7.1.23
   ATP + NAD <=> NADP + ADP  (cytosol)
   Genes: peg.2135

11. Deamido-NAD+:L-glutamine amido-ligase (AMP-forming), EC 6.3.5.1
   H2O + ATP + L-Glutamine + Deamido-NAD => NAD + PPi + AMP + L-Glutamate  (cytosol)
   Genes: peg.2626